miBC2022_Adlercreutzia_aquisgranensis_DSM108611-draft (thh32/MiMiC2): L-lysine biosynthesis II
Organism: an organism or community that the file does not name
8 reactions and 7 genes.

1. ATP:L-aspartate 4-phosphotransferase (rxn00337_c0), EC 2.7.2.4
   ATP + L-Aspartate <=> ADP + 4-Phospho-L-aspartate  (cytosol)
   Genes: NODE_3_length_224018_cov_390.624977_66691_67878

2. L-Aspartate-4-semialdehyde:NADP+ oxidoreductase (phosphorylating) (rxn01643_c0), EC 1.2.1.11
   Phosphate + NADP + L-Aspartate4-semialdehyde <=> H+ + NADPH + 4-Phospho-L-aspartate  (cytosol)
   Genes: NODE_3_length_224018_cov_390.624977_68128_69171

3. L-Aspartate-4-semialdehyde hydro-lyase (adding pyruvate and cyclizing) (rxn01644_c0), EC 4.3.3.7, 4.2.1.52
   Pyruvate + L-Aspartate4-semialdehyde => H+ + H2O + (2S,4S)-4-Hydroxy-2,3,4,5-tetrahydrodipicolinate  (cytosol)
   Genes: NODE_10_length_132925_cov_366.674018_117178_118050

4. 2,3,4,5-Tetrahydrodipicolinate:NAD+ oxidoreductase (rxn02928_c0), EC 1.17.1.8, 1.3.1.26
   H+ + NADH + (2S,4S)-4-Hydroxy-2,3,4,5-tetrahydrodipicolinate => H2O + NAD + tetrahydrodipicolinate  (cytosol)
   Genes: NODE_10_length_132925_cov_366.674018_116397_117122

5. 2,3,4,5-Tetrahydrodipicolinate:NADP+ oxidoreductase (rxn02929_c0), EC 1.17.1.8, 1.3.1.26
   H+ + NADPH + (2S,4S)-4-Hydroxy-2,3,4,5-tetrahydrodipicolinate => H2O + NADP + tetrahydrodipicolinate  (cytosol)
   Genes: NODE_10_length_132925_cov_366.674018_116397_117122

6. N6-Acetyl-LL-2,6-diaminoheptanedioate amidohydrolase (rxn01972_c0), EC 3.5.1.47, 3.1.1.62
   H2O + N-acetyl-LL-2,6-diaminopimelate => Acetate + LL-2,6-Diaminopimelate  (cytosol)
   Genes: NODE_8_length_153514_cov_386.086205_95751_94636

7. LL-2,6-Diaminoheptanedioate 2-epimerase (rxn01974_c0), EC 5.1.1.7
   LL-2,6-Diaminopimelate <=> meso-2,6-Diaminopimelate  (cytosol)
   Genes: NODE_4_length_210001_cov_364.168847_127435_126515

8. meso-2,6-diaminoheptanedioate carboxy-lyase (L-lysine-forming) (rxn00313_c0), EC 4.1.1.20
   H+ + meso-2,6-Diaminopimelate => CO2 + L-Lysine  (cytosol)
   Genes: NODE_8_length_153514_cov_386.086205_133846_132593